One subsystem of iMiceBrain_APOE_annotated_FINAL (BaloniLab/iMiceBrain), a genome-scale metabolic model of Mus musculus: 6 reactions and 2 genes.

1. Pyridoxal 5-phosphate phosphatase, EC 3.1.3.74
   H2O + Pyridoxal 5-Phosphate => Orthophosphate + Pyridoxal  (cytoplasm)
   Genes: Pdxp

2. Pyridoxal kinase, EC 2.7.1.35
   ATP + Pyridoxal => H+ + ADP + Pyridoxal 5-Phosphate  (cytoplasm)
   Genes: Pdxk

3. Pyridoxine kinase, EC 2.7.1.35
   ATP + Pyridoxine => H+ + ADP + Pyridoxine 5-Phosphate  (cytoplasm)
   Genes: Pdxk

4. Pyridoxine 5-phosphate phosphatase, EC 3.1.3.74
   H2O + Pyridoxine 5-Phosphate => Orthophosphate + Pyridoxine  (cytoplasm)
   Genes: Pdxp

5. Hypothetical enyme, EC 3.1.3.74
   H2O + Pyridoxamine 5-Phosphate => Orthophosphate + Pyridoxamine  (cytoplasm)
   Genes: Pdxp

6. Pyridoxamine kinase, EC 2.7.1.35
   ATP + Pyridoxamine => H+ + ADP + Pyridoxamine 5-Phosphate  (cytoplasm)
   Genes: Pdxk

Subsystem: Vitamin B6 metabolism